filtered-Reactions.tbl (DriesClose/Validation-PaRMMoSaHN): Reactions with no subsystem (part 1 of 3)
Organism: an organism or community that the file does not name
408 reactions and 117 genes.

1. ATP phosphohydrolase (polar-amino-acid-importing) (rxn05146_c0), EC 3.6.3.21
   H2O [cytosol] + ATP [cytosol] + L-Glutamate [extracellular space] -> H+ [cytosol] + ADP [cytosol] + Phosphate [cytosol] + L-Glutamate [cytosol]
   Genes: OCPOBL_03790

2. GLUt2 (rxn05297_c0)
   L-Glutamate [extracellular space] + H+ [extracellular space] <-> H+ [cytosol] + L-Glutamate [cytosol]
   Genes: OCPOBL_21555 or OCPOBL_26925

3. Na+/glutamate symport (rxn05298_c0)
   L-Glutamate [extracellular space] + Na+ [extracellular space] <-> L-Glutamate [cytosol] + Na+ [cytosol]
   Genes: OCPOBL_21555 or OCPOBL_26925

4. Bacterial Gram-positive biomass reaction (bio1)
   36.5027 H2O + 0.0051655 TPP + 41.3099 ATP + 0.0051655 NAD + 0.302882 L-Glutamate + 0.302882 L-Glutamine + 0.0051655 GSH + 0.0051655 NADP + 0.0434227 UTP + 0.0051655 FAD + 0.131708 L-Methionine + 0.0051655 S-Adenosyl-L-methionine + 0.0051655 CoA + 0.25153 L-Serine + 0.065235 GTP + 0.172124 L-Aspartate + 0.310489 L-Alanine + 0.37563 L-Lysine + 0.172124 L-Asparagine + 0.00729445 Sulfate + 0.0051655 Riboflavin + 0.224427 L-Arginine + 0.0401912 CTP + 0.063239 L-Tryptophan + 0.204457 L-Phenylalanine + 0.128855 L-Tyrosine + 0.0660919 L-Cysteine + 0.475006 Glycine + 0.0051655 Tetrahydrofolate + 0.216819 L-Threonine + 0.403208 L-Leucine + 0.0142772 dATP + 0.0051655 Putrescine + 0.0950963 L-Histidine + 0.357086 L-Valine + 0.186864 L-Proline + 0.0051655 10-Formyltetrahydrofolate + 0.0277901 dGTP + 0.0051655 Spermidine + 0.0142772 TTP + 0.313818 L-Isoleucine + 0.0277901 dCTP + 0.0051655 Calomide + 0.00189232 Bactoprenyl diphosphate + 0.00729445 Co2+ + 0.0051655 Pyridoxal phosphate + 0.0051655 Heme + 0.00729445 Mn2+ + 0.00729445 Zn2+ + 0.00729445 fe3 + 0.0051655 ACP + 0.00729445 Ca2+ + 0.00729445 Cu2+ + 0.00729445 Fe2+ + 0.00729445 K+ + 0.00729445 Cl- + 0.00729445 Mg + 0.00868943 phosphatidylethanolamine dioctadecanoyl + 0.00868943 Diisoheptadecanoylphosphatidylethanolamine + 0.00868943 Dianteisoheptadecanoylphosphatidylethanolamine + 0.0051655 5-Methyltetrahydrofolate + 0.0051655 Siroheme + 0.00868943 Phosphatidylglycerol dioctadecanoyl + 0.00868943 Stearoylcardiolipin (B. subtilis) + 0.00868943 Diisoheptadecanoylphosphatidylglycerol + 0.00868943 Isoheptadecanoylcardiolipin (B. subtilis) + 0.00868943 Dianteisoheptadecanoylphosphatidylglycerol + 0.00868943 Anteisoheptadecanoylcardiolipin (B. subtilis) + 0.00189232 tcam + 0.00189232 Peptidoglycan polymer (n subunits) + 0.00189232 glycerol teichoic acid (n=45), linked, unsubstituted + 0.00189232 glycerol teichoic acid (n=45), linked, D-ala substituted + 0.00189232 glycerol teichoic acid (n=45), linked, glucose substituted + 0.00189232 Stearoyllipoteichoic acid (n=24), linked, unsubstituted + 0.00189232 Isoheptadecanoyllipoteichoic acid (n=24), linked, unsubstituted + 0.00189232 Anteisoheptadecanoyllipoteichoic acid (n=24), linked, unsubstituted + 0.00189232 Stearoyllipoteichoic acid (n=24), linked, glucose substituted + 0.00189232 Isoheptadecanoyllipoteichoic acid (n=24), linked, glucose substituted + 0.00189232 Anteisoheptadecanoyllipoteichoic acid (n=24), linked, glucose substituted + 0.00189232 Stearoyllipoteichoic acid (n=24), linked, N-acetyl-D-glucosamine + 0.00189232 Isoheptadecanoyllipoteichoic acid (n=24), linked, N-acetyl-D-glucosamine + 0.00189232 Anteisoheptadecanoyllipoteichoic acid (n=24), linked, N-acetyl-D-glucosamine + 0.00189232 Stearoyllipoteichoic acid (n=24), linked, D-alanine substituted + 0.00189232 Isoheptadecanoyllipoteichoic acid (n=24), linked, D-alanine substituted + 0.00189232 Anteisoheptadecanoyllipoteichoic acid (n=24), linked, D-alanine substituted -> 41.257 H+ + 41.257 ADP + 41.2497 Phosphate + 0.285899 PPi + 0.0051655 Dimethylbenzimidazole + 0.0051655 apo-ACP + 0.0051655 Cobinamide + 0.00756929 Peptidoglycan polymer (n-1 subunits) + Biomass  (cytosol)

5. ATP:cobinamide Cobeta-adenosyltransferase (rxn05029_c0), EC 2.5.1.17
   ATP + Cobinamide <-> Triphosphate + Adenosyl cobinamide  (cytosol)

6. Adenosyl cobinamide kinase (rxn03536_c0), EC 2.7.1.156
   ATP + Adenosyl cobinamide -> H+ + ADP + Adenosyl cobinamide phosphate  (cytosol)

7. Adenosyl cobinamide phosphate guanyltransferase (rxn03537_c0), EC 2.7.7.62
   GTP + Adenosyl cobinamide phosphate <-> PPi + Adenosylcobinamide-GDP  (cytosol)

8. CoA:apo-[acyl-carrier-protein] pantetheinephosphotransferase (rxn06023_c0), EC 2.7.8.-, 2.7.8.7
   CoA + apo-ACP <-> H+ + Adenosine 3-5-bisphosphate + ACP  (cytosol)

9. Adenosine 3',5'-bisphosphate 3'-phosphohydrolase (rxn00137_c0), EC 3.1.3.7
   H2O + Adenosine 3-5-bisphosphate -> Phosphate + AMP  (cytosol)

10. Teichoic acid (unsubstituted) export (rxn10194_c0), EC 7.5.2.4, 3.6.3.40
   Peptidoglycan polymer (n-1 subunits) + Prenol-45n teichoic acid <-> H+ + Undecaprenylphosphate + glycerol teichoic acid (n=45), linked, unsubstituted  (cytosol)

11. UDP-N-acetyl-D-glucosamine:undecaprenyl-phosphate N-acetyl-D-glucosamine phosphotransferase (rxn08040_c0), EC 2.7.8.33
   UDP-N-acetylglucosamine + Undecaprenylphosphate <-> UMP + Undecaprenyl diphospho N-acetyl-glucosamine  (cytosol)

12. Uridine 5'-monophosphate phosphohydrolase (rxn00708_c0), EC 3.1.3.5
   H2O + UMP -> Phosphate + Uridine  (cytosol)

13. TECA4S (rxn10197_c0)
   H2O + 30 UDP-glucose + 30 UDP-N-acetyl-D-galactosamine <-> 30 H+ + 30 UDP + 30 UMP + tcam  (cytosol)

14. UDP-N-acetyl-D-mannosamine:N-acetyl-beta-D-glucosaminyldiphosphoundecaprenol beta-1,4-N-acetylmannosaminyltransferase (rxn03852_c0), EC 2.4.1.187
   UDP-N-acetyl-D-mannosamine + Undecaprenyl diphospho N-acetyl-glucosamine <-> UDP + N-Acetyl-beta-D-mannosaminyl-1,4-N-acetyl-D- glucosaminyldiphosphoundecaprenol  (cytosol)

15. CDP-glycerol:poly(glycerophosphate) glycerophosphotransferase (rxn10192_c0), EC 2.7.8.12
   45 CDPglycerol + N-Acetyl-beta-D-mannosaminyl-1,4-N-acetyl-D- glucosaminyldiphosphoundecaprenol <-> 45 H+ + 45 CMP + Prenol-45n teichoic acid  (cytosol)

16. D-alanine-poly(phosphoribitol) ligase (rxn10191_c0), EC 6.1.1.13
   45 ATP + 45 D-Alanine + Prenol-45n teichoic acid -> 90 H+ + 45 AMP + 45 PPi + Prenol-45n teichoic acid-alanine substituted  (cytosol)

17. Teichoic acid (D-alanine substituted) export (rxn10196_c0), EC 7.5.2.4, 3.6.3.40
   Peptidoglycan polymer (n-1 subunits) + Prenol-45n teichoic acid-alanine substituted <-> H+ + Undecaprenylphosphate + glycerol teichoic acid (n=45), linked, D-ala substituted  (cytosol)

18. Teichoic acid (glucose substituted) export (rxn10195_c0), EC 7.5.2.4, 3.6.3.40
   Peptidoglycan polymer (n-1 subunits) + Prenol-45n teichoic acid-glucose substituted <-> H+ + Undecaprenylphosphate + glycerol teichoic acid (n=45), linked, glucose substituted  (cytosol)

19. Poly(glycerol-phosphate) alpha-glucosyltransferase (rxn10193_c0), EC 2.4.1.52
   45 UDP-glucose + Prenol-45n teichoic acid <-> 45 UDP + Prenol-45n teichoic acid-glucose substituted  (cytosol)

20. Peptidoglycan subunit synthesis (rxn10199_c0)
   Undecaprenyl-diphospho-N-acetylmuramoyl--N-acetylglucosamine-L-ala-D-glu-meso-2-6-diaminopimeloyl-D-ala-D-ala + Peptidoglycan polymer (n-1 subunits) <-> Bactoprenyl diphosphate + Peptidoglycan polymer (n subunits)  (cytosol)

21. L-Alanine:2-oxoglutarate aminotransferase (rxn00191_c0), EC 2.6.1.2
   2-Oxoglutarate + L-Alanine <-> Pyruvate + L-Glutamate  (cytosol)

22. pyruvate reversible transport via proton symport (rxn05469_c0)
   H+ [extracellular space] + Pyruvate [extracellular space] <-> Pyruvate [cytosol] + H+ [cytosol]
   Genes: OCPOBL_21555 or OCPOBL_21640

23. 2-dehydro-3-deoxy-D-pentonate glycolaldehyde-lyase (pyruvate-forming) (rxn01306_c0), EC 4.1.2.28
   2-Dehydro-3-deoxy-D-xylonate <-> Pyruvate + Glycolaldehyde  (cytosol)

24. 5-Formiminotetrahydrofolate:L-glutamate N-formiminotransferase (rxn01641_c0), EC 2.1.2.5
   L-Glutamate + 5-Formiminotetrahydrofolate <-> Tetrahydrofolate + N-Formimino-L-glutamate  (cytosol)

25. 5,6,7,8-Tetrahydrofolate:NAD+ oxidoreductase (rxn00684_c0), EC 1.5.1.3
   NAD + Tetrahydrofolate <-> H+ + NADH + Dihydrofolate  (cytosol)

26. 5,10-Methylenetetrahydrofolate:3-methyl-2-oxobutanoate hydroxymethyltransferase (rxn00912_c0), EC 2.1.2.11
   H2O + 5-10-Methylenetetrahydrofolate + 3-Methyl-2-oxobutanoate <-> Tetrahydrofolate + 2-Dehydropantoate  (cytosol)

27. (R)-Pantoate:NADP+ 2-oxidoreductase (rxn01790_c0), EC 1.1.1.169
   NADP + Pantoate <-> H+ + NADPH + 2-Dehydropantoate  (cytosol)

28. Glycine:2-oxoglutarate aminotransferase (rxn00275_c0), EC 2.6.1.4
   2-Oxoglutarate + Glycine <-> Glyoxalate + L-Glutamate  (cytosol)

29. D-Glucose-ABC transport (rxn05147_c0), EC 7.5.2.-
   H2O [cytosol] + ATP [cytosol] + D-Glucose [extracellular space] -> H+ [cytosol] + D-Glucose [cytosol] + ADP [cytosol] + Phosphate [cytosol]
   Genes: OCPOBL_00525 or OCPOBL_10250 or OCPOBL_16585 or OCPOBL_25915

30. ATP phosphohydrolase (polar-amino-acid-importing) (rxn05152_c0), EC 3.6.3.21
   H2O [cytosol] + ATP [cytosol] + L-Aspartate [extracellular space] -> H+ [cytosol] + ADP [cytosol] + Phosphate [cytosol] + L-Aspartate [cytosol]
   Genes: OCPOBL_03790

31. Aspartate-H+ symport (rxn05217_c0)
   L-Aspartate [extracellular space] + H+ [extracellular space] <-> H+ [cytosol] + L-Aspartate [cytosol]
   Genes: OCPOBL_23975 or OCPOBL_26925

32. L-aspartate 1-carboxy-lyase (beta-alanine-forming) (rxn00346_c0), EC 4.1.1.11, 4.1.1.15
   H+ + L-Aspartate -> CO2 + beta-Alanine  (cytosol)

33. Pantothenate amidohydrolase (rxn01792_c0), EC 3.5.1.22
   H2O + PAN <-> beta-Alanine + Pantoate  (cytosol)

34. sulfate-transporting ATPase (rxn05153_c0), EC 3.6.3.25
   H2O [cytosol] + ATP [cytosol] + Sulfate [extracellular space] -> H+ [cytosol] + ADP [cytosol] + Phosphate [cytosol] + Sulfate [cytosol]
   Genes: OCPOBL_04110 or OCPOBL_07145 or OCPOBL_28795

35. sulfate transport in via proton symport (rxn05651_c0), EC 2.A.53.-.-
   Sulfate [extracellular space] + 2 H+ [extracellular space] <-> 2 H+ [cytosol] + Sulfate [cytosol]
   Genes: OCPOBL_06465 or OCPOBL_11165

36. sulfate transport via sodium symport (rxn12811_c0)
   Sulfate [extracellular space] + 2 Na+ [extracellular space] <-> Sulfate [cytosol] + 2 Na+ [cytosol]
   Genes: OCPOBL_06465 or OCPOBL_11165

37. Urea-ABC transport (rxn05157_c0)
   H2O [cytosol] + ATP [cytosol] + Urea [extracellular space] -> H+ [cytosol] + ADP [cytosol] + Phosphate [cytosol] + Urea [cytosol]
   Genes: OCPOBL_16840

38. Urea transport via facilitate diffusion (rxn05667_c0)
   Urea [extracellular space] <-> Urea [cytosol]

39. choline transport via ABC system (rxn05159_c0)
   H2O [cytosol] + ATP [cytosol] + Choline [extracellular space] -> H+ [cytosol] + ADP [cytosol] + Phosphate [cytosol] + Choline [cytosol]
   Genes: OCPOBL_03435 or OCPOBL_04725 or OCPOBL_16585 or OCPOBL_28795

40. choline transport via proton symport (periplasm) (rxn08213_c0)
   Choline [extracellular space] + H+ [extracellular space] <-> H+ [cytosol] + Choline [cytosol]
   Genes: OCPOBL_28285

41. transport of choline [extraorganism-cytosol](secondary symport) (rxn12380_c0)
   H+ [extracellular space] + Choline [periplasm] <-> H+ [cytosol] + Choline [cytosol]
   Genes: OCPOBL_28285

42. nonpolar-amino-acid-transporting ATPase (rxn05161_c0), EC 3.6.3.22
   H2O [cytosol] + ATP [cytosol] + L-Leucine [extracellular space] -> H+ [cytosol] + ADP [cytosol] + Phosphate [cytosol] + L-Leucine [cytosol]
   Genes: OCPOBL_16820

43. D-galactose transport via ABC system (rxn05162_c0)
   H2O [cytosol] + ATP [cytosol] + Galactose [extracellular space] -> H+ [cytosol] + ADP [cytosol] + Phosphate [cytosol] + Galactose [cytosol]
   Genes: OCPOBL_00525 or OCPOBL_10250 or OCPOBL_16585

44. D-galactose transport in via proton symport (rxn05566_c0)
   Galactose [extracellular space] + H+ [extracellular space] <-> H+ [cytosol] + Galactose [cytosol]
   Genes: OCPOBL_19810

45. putrescine transport via ABC system (rxn05163_c0), EC 3.6.3.31
   H2O [cytosol] + ATP [cytosol] + Putrescine [extracellular space] -> H+ [cytosol] + ADP [cytosol] + Phosphate [cytosol] + Putrescine [cytosol]
   Genes: OCPOBL_04110 or OCPOBL_28795

46. carboxyspermidine:NADP+ oxidoreductase (rxn15947_c0), EC 1.5.1.-, 1.5.1.43
   H+ + NADPH + Putrescine + L-Aspartate4-semialdehyde <-> H2O + NADP + (2S)-2-amino-5-[(3-aminopropyl)amino]pentanoate  (cytosol)

47. carboxyspermidine carboxy-lyase (spermidine-forming) (rxn15949_c0), EC 4.1.1.-, 4.1.1.96
   H+ + (2S)-2-amino-5-[(3-aminopropyl)amino]pentanoate -> CO2 + Spermidine  (cytosol)

48. nonpolar-amino-acid-transporting ATPase (rxn05165_c0), EC 3.6.3.22
   H2O [cytosol] + ATP [cytosol] + L-Proline [extracellular space] -> H+ [cytosol] + ADP [cytosol] + Phosphate [cytosol] + L-Proline [cytosol]
   Genes: OCPOBL_03790 or OCPOBL_04110 or OCPOBL_04725 or OCPOBL_28195 or OCPOBL_28795

49. Na+/Proline-L symporter (rxn05221_c0)
   L-Proline [extracellular space] + Na+ [extracellular space] <-> L-Proline [cytosol] + Na+ [cytosol]
   Genes: OCPOBL_23720 or OCPOBL_28285

50. L-proline transport in via proton symport (rxn05638_c0)
   L-Proline [extracellular space] + H+ [extracellular space] <-> H+ [cytosol] + L-Proline [cytosol]
   Genes: OCPOBL_23720 or OCPOBL_28285

51. transport of l-proline [extraorganism-cytosol](secondary symport) (rxn12451_c0)
   H+ [extracellular space] + L-Proline [periplasm] <-> H+ [cytosol] + L-Proline [cytosol]
   Genes: OCPOBL_23720 or OCPOBL_28285

52. D-xylose transport via ABC system (rxn05167_c0)
   H2O [cytosol] + ATP [cytosol] + Xylose [extracellular space] -> H+ [cytosol] + ADP [cytosol] + Phosphate [cytosol] + Xylose [cytosol]
   Genes: OCPOBL_00525 or OCPOBL_01095 or OCPOBL_16585 or OCPOBL_25915

53. D-xylose transport in via proton symport (rxn05671_c0)
   Xylose [extracellular space] + H+ [extracellular space] <-> H+ [cytosol] + Xylose [cytosol]
   Genes: OCPOBL_27175

54. nonpolar-amino-acid-transporting ATPase (rxn05168_c0), EC 3.6.3.22
   H2O [cytosol] + ATP [cytosol] + L-Valine [extracellular space] -> H+ [cytosol] + ADP [cytosol] + Phosphate [cytosol] + L-Valine [cytosol]
   Genes: OCPOBL_03790 or OCPOBL_16820

55. ATP phosphohydrolase (polar-amino-acid-importing) (rxn05169_c0), EC 3.6.3.21
   H2O [cytosol] + ATP [cytosol] + L-Threonine [extracellular space] -> H+ [cytosol] + ADP [cytosol] + Phosphate [cytosol] + L-Threonine [cytosol]
   Genes: OCPOBL_03790 or OCPOBL_16820

56. ATP phosphohydrolase (taurine-importing) (rxn05172_c0), EC 3.6.3.36, 3.A.1.17.-
   H2O [cytosol] + ATP [cytosol] + Taurine [extracellular space] -> H+ [cytosol] + ADP [cytosol] + Phosphate [cytosol] + Taurine [cytosol]
   Genes: OCPOBL_06980 or OCPOBL_11000

57. Taurine transport via proton symport (rxn12554_c0)
   Taurine [extracellular space] + H+ [extracellular space] <-> H+ [cytosol] + Taurine [cytosol]
   Genes: OCPOBL_06660 or OCPOBL_26925

58. spermidine transport via ABC system (rxn05175_c0), EC 3.6.3.31
   H2O [cytosol] + ATP [cytosol] + Spermidine [extracellular space] -> H+ [cytosol] + ADP [cytosol] + Phosphate [cytosol] + Spermidine [cytosol]
   Genes: OCPOBL_04110 or OCPOBL_28795

59. thiosulfate transport via ABC system (rxn05176_c0), EC 3.6.3.25, 7.3.2.d
   H2O [cytosol] + ATP [cytosol] + H2S2O3 [extracellular space] -> H+ [cytosol] + ADP [cytosol] + Phosphate [cytosol] + H2S2O3 [cytosol]
   Genes: OCPOBL_28795

60. thiamine transport via ABC system (rxn05177_c0), EC 7.6.2.p
   H2O [cytosol] + ATP [cytosol] + Thiamin [extracellular space] -> H+ [cytosol] + ADP [cytosol] + Phosphate [cytosol] + Thiamin [cytosol]
   Genes: OCPOBL_04110 or OCPOBL_11000 or OCPOBL_19875

61. Thiamine transporter (rxn09657_c0)
   Thiamin [extracellular space] + H+ [extracellular space] <-> H+ [cytosol] + Thiamin [cytosol]
   Genes: OCPOBL_03220 or OCPOBL_11165

62. ATP:thiamine diphosphotransferase (rxn00440_c0), EC 2.7.6.2
   ATP + Thiamin -> H+ + TPP + AMP  (cytosol)

63. nonpolar-amino-acid-transporting ATPase (rxn05179_c0), EC 3.6.3.22
   H2O [cytosol] + ATP [cytosol] + L-Isoleucine [extracellular space] -> H+ [cytosol] + ADP [cytosol] + Phosphate [cytosol] + L-Isoleucine [cytosol]
   Genes: OCPOBL_16820

64. Branched chain amino acid:H+ symporter (Isoleucine) (rxn05244_c0)
   L-Isoleucine [extracellular space] + H+ [extracellular space] <-> H+ [cytosol] + L-Isoleucine [cytosol]

65. Glycine betaine transport via ABC system (rxn05181_c0), EC 3.A.1.12.-
   H2O [cytosol] + ATP [cytosol] + BET [extracellular space] -> H+ [cytosol] + ADP [cytosol] + Phosphate [cytosol] + BET [cytosol]
   Genes: OCPOBL_04110 or OCPOBL_04725 or OCPOBL_28195 or OCPOBL_28795

66. Glycine betaine transport via proton symport, reversible (rxn05579_c0), EC 2.A.1.6.-
   BET [extracellular space] + H+ [extracellular space] <-> H+ [cytosol] + BET [cytosol]
   Genes: OCPOBL_26070 or OCPOBL_28285

67. transport of betaine [extraorganism-cytosol](secondary symport) (rxn12375_c0)
   H+ [extracellular space] + BET [periplasm] <-> H+ [cytosol] + BET [cytosol]
   Genes: OCPOBL_26070 or OCPOBL_28285

68. ATP phosphohydrolase (ferric-ion-transporting) (rxn05195_c0), EC 3.6.3.30, 7.2.2.e
   H2O [cytosol] + ATP [cytosol] + fe3 [extracellular space] -> H+ [cytosol] + ADP [cytosol] + Phosphate [cytosol] + fe3 [cytosol]
   Genes: OCPOBL_00865 or OCPOBL_04045 or OCPOBL_04110 or OCPOBL_06210 or OCPOBL_15060 or OCPOBL_16585 or OCPOBL_17075 or OCPOBL_23135 or OCPOBL_23140 or OCPOBL_28355 or OCPOBL_28365 or OCPOBL_28795

69. Uracil permease (rxn05197_c0), EC 2.A.40.-.-
   H+ [extracellular space] + Uracil [extracellular space] <-> H+ [cytosol] + Uracil [cytosol]
   Genes: OCPOBL_12735

70. transport of uracil [extraorganism-cytosol](secondary symport) (rxn12368_c0)
   H+ [extracellular space] + Uracil [periplasm] <-> H+ [cytosol] + Uracil [cytosol]
   Genes: OCPOBL_12735

71. Transport of cytidine, extracellular (rxn05198_c0)
   H+ [extracellular space] + Cytidine [extracellular space] <-> H+ [cytosol] + Cytidine [cytosol]
   Genes: OCPOBL_01095

72. cytidine transport in via sodium symport (rxn10857_c0)
   Cytidine [extracellular space] + Na+ [extracellular space] <-> Cytidine [cytosol] + Na+ [cytosol]
   Genes: OCPOBL_01095

73. Xanthine ion-coupled transport (rxn05202_c0), EC 2.A.40.-.-
   H+ [extracellular space] + XAN [extracellular space] <-> H+ [cytosol] + XAN [cytosol]
   Genes: OCPOBL_14285 or OCPOBL_18705

74. transport of xanthine [extraorganism-cytosol](secondary symport) (rxn12440_c0)
   H+ [extracellular space] + XAN [periplasm] <-> H+ [cytosol] + XAN [cytosol]
   Genes: OCPOBL_14285 or OCPOBL_18705

75. Guanosine ion-coupled transport (rxn05204_c0)
   H+ [extracellular space] + Guanosine [extracellular space] <-> H+ [cytosol] + Guanosine [cytosol]
   Genes: OCPOBL_20405

76. transport of guanosine [extraorganism-cytosol](secondary symport) (rxn12427_c0)
   H+ [extracellular space] + Guanosine [periplasm] <-> H+ [cytosol] + Guanosine [cytosol]
   Genes: OCPOBL_20405

77. Na+/malate symporter (rxn05207_c0)
   L-Malate [extracellular space] + 2 Na+ [extracellular space] <-> L-Malate [cytosol] + 2 Na+ [cytosol]
   Genes: OCPOBL_03245 or OCPOBL_26890 or OCPOBL_26925

78. Maltose permease MAL31 (rxn05605_c0), EC 2.A.56.-.-
   2 H+ [extracellular space] + L-Malate [extracellular space] <-> 2 H+ [cytosol] + L-Malate [cytosol]
   Genes: OCPOBL_03245 or OCPOBL_26890 or OCPOBL_26925

79. transport of malate [extraorganism-cytosol](secondary symport) TDT family (rxn12446_c0)
   H+ [extracellular space] + L-Malate [periplasm] <-> H+ [cytosol] + L-Malate [cytosol]
   Genes: OCPOBL_03245 or OCPOBL_26890 or OCPOBL_26925

80. phosphate Na+ symporter (rxn05210_c0)
   Phosphate [extracellular space] + 2 Na+ [extracellular space] <-> Phosphate [cytosol] + 2 Na+ [cytosol]

81. Transport of citrate, extracellular (rxn05211_c0), EC 2.A.1.6.-
   3 H+ [extracellular space] + Citrate [extracellular space] <-> 3 H+ [cytosol] + Citrate [cytosol]
   Genes: OCPOBL_04400 or OCPOBL_10885

82. transport of citrate [extraorganism-cytosol](secondary symport) (rxn12371_c0)
   H+ [extracellular space] + Citrate [periplasm] <-> H+ [cytosol] + Citrate [cytosol]
   Genes: OCPOBL_04400 or OCPOBL_10885

83. Alanine-Sodium symporter (rxn05215_c0)
   Na+ [extracellular space] + L-Alanine [extracellular space] <-> L-Alanine [cytosol] + Na+ [cytosol]
   Genes: OCPOBL_01045 or OCPOBL_06085 or OCPOBL_15090 or OCPOBL_24315

84. L-alanine transport in via proton symport (rxn05496_c0)
   H+ [extracellular space] + L-Alanine [extracellular space] <-> H+ [cytosol] + L-Alanine [cytosol]
   Genes: OCPOBL_01045 or OCPOBL_06085 or OCPOBL_15090 or OCPOBL_24315

85. Biotin ABC transporter (rxn05223_c0)
   H2O [cytosol] + ATP [cytosol] + BIOT [extracellular space] -> H+ [cytosol] + ADP [cytosol] + Phosphate [cytosol] + BIOT [cytosol]
   Genes: OCPOBL_12170

86. Inorganic phosphate transporter (rxn05312_c0), EC 2.A.20.-.-
   Phosphate [extracellular space] + 2 H+ [extracellular space] <-> 2 H+ [cytosol] + Phosphate [cytosol]

87. INSt2r (rxn05316_c0)
   H+ [extracellular space] + Inosine [extracellular space] <-> H+ [cytosol] + Inosine [cytosol]
   Genes: OCPOBL_01095

88. transport of inosine [extraorganism-cytosol](secondary symport) (rxn12445_c0)
   H+ [extracellular space] + Inosine [periplasm] <-> H+ [cytosol] + Inosine [cytosol]
   Genes: OCPOBL_01095

89. ADNt2r (rxn05318_c0)
   H+ [extracellular space] + Adenosine [extracellular space] <-> H+ [cytosol] + Adenosine [cytosol]
   Genes: OCPOBL_01095

90. transport of adenosine [extraorganism-cytosol](secondary symport) (rxn12381_c0)
   H+ [extracellular space] + Adenosine [periplasm] <-> H+ [cytosol] + Adenosine [cytosol]
   Genes: OCPOBL_01095

91. S-Adenosyl-L-homocysteine hydrolase (rxn00141_c0), EC 3.3.1.1
   H2O + S-Adenosyl-homocysteine <-> Adenosine + Homocysteine  (cytosol)

92. S-Adenosyl-L-methionine:L-homocysteine S-methyltransferase (rxn00452_c0), EC 2.1.1.10
   S-Adenosyl-L-methionine + Homocysteine -> H+ + L-Methionine + S-Adenosyl-homocysteine  (cytosol)

93. S-Adenosyl-L-methionine:glycine N-methyltransferase (rxn00270_c0), EC 2.1.1.20
   S-Adenosyl-L-methionine + Glycine <-> H+ + S-Adenosyl-homocysteine + Sarcosine  (cytosol)

94. dimethylglycine dehydrogenase (rxn12739_c0), EC 1.5.8.4
   H+ + H2O + FAD + Dimethylglycine <-> Formaldehyde + FADH2 + Sarcosine  (cytosol)

95. formaldehyde transport via diffusion (extracellular to periplasm) (rxn08461_c0)
   Formaldehyde [cytosol] <-> Formaldehyde [extracellular space]

96. L-methionine transport out via proton antiport (rxn05615_c0)
   L-Methionine [cytosol] + H+ [extracellular space] -> H+ [cytosol] + L-Methionine [extracellular space]
   Genes: OCPOBL_25760

97. nonpolar-amino-acid-transporting ATPase (rxn05219_c0), EC 3.6.3.22
   H2O [cytosol] + ATP [cytosol] + L-Methionine [extracellular space] -> H+ [cytosol] + ADP [cytosol] + Phosphate [cytosol] + L-Methionine [cytosol]
   Genes: OCPOBL_11175 or OCPOBL_15520 or OCPOBL_16820 or OCPOBL_28175

98. L-methionine reversible transport via proton symport (rxn09672_c0)
   H+ [extracellular space] + L-Methionine [extracellular space] <-> H+ [cytosol] + L-Methionine [cytosol]
   Genes: OCPOBL_25760

99. Ammonia transport via diffusion (rxn05466_c0)
   NH3 [extracellular space] <-> NH3 [cytosol]
   Genes: OCPOBL_18955

100. N-acetylneuraminate proton symport (rxn05487_c0)
   H+ [extracellular space] + Neu5Ac [extracellular space] <-> H+ [cytosol] + Neu5Ac [cytosol]
   Genes: OCPOBL_19810

101. acetate reversible transport via proton symport (rxn05488_c0), EC 2.A.1.13.-
   H+ [extracellular space] + Acetate [extracellular space] <-> H+ [cytosol] + Acetate [cytosol]
   Genes: OCPOBL_26925

102. Na+/Acetate symport (periplasm) (rxn08062_c0)
   Na+ [extracellular space] + Acetate [extracellular space] <-> Acetate [cytosol] + Na+ [cytosol]
   Genes: OCPOBL_26925

103. cellobiose transport via PEP:Pyr PTS (rxn05518_c0)
   Phosphoenolpyruvate [cytosol] + CELB [extracellular space] -> Pyruvate [cytosol] + cellobiose 6-phoshate [cytosol]
   Genes: OCPOBL_11040

104. D-fructose transport via PEP:Pyr PTS (rxn05560_c0)
   Phosphoenolpyruvate [cytosol] + D-Fructose [extracellular space] -> Pyruvate [cytosol] + D-fructose-1-phosphate [cytosol]
   Genes: OCPOBL_17670 or OCPOBL_17680

105. Proline-specific permease (rxn05564_c0)
   H+ [extracellular space] + GABA [extracellular space] <-> H+ [cytosol] + GABA [cytosol]
   Genes: OCPOBL_25650 or OCPOBL_26070

106. transport of 4-aminobutyrate [extraorganism-cytosol](secondary symport) (rxn12377_c0)
   H+ [extracellular space] + GABA [periplasm] <-> H+ [cytosol] + GABA [cytosol]
   Genes: OCPOBL_25650 or OCPOBL_26070

107. D-glucosamine transport via PEP:Pyr PTS (rxn05569_c0)
   Phosphoenolpyruvate [cytosol] + GLUM [extracellular space] -> Pyruvate [cytosol] + D-Glucosamine phosphate [cytosol]
   Genes: OCPOBL_11040

108. gamma-butyrobetaine transport in via ABC system (rxn05570_c0)
   H2O [cytosol] + ATP [cytosol] + gamma-butyrobetaine [extracellular space] -> H+ [cytosol] + ADP [cytosol] + Phosphate [cytosol] + gamma-butyrobetaine [cytosol]
   Genes: OCPOBL_28285

109. D-gluconate transport via proton symport, reversible (rxn05571_c0)
   H+ [extracellular space] + GLCN [extracellular space] <-> H+ [cytosol] + GLCN [cytosol]
   Genes: OCPOBL_03245 or OCPOBL_18325

110. D-glucose transport in via proton symport (rxn05573_c0)
   D-Glucose [extracellular space] + H+ [extracellular space] -> H+ [cytosol] + D-Glucose [cytosol]
   Genes: OCPOBL_19810

111. glycine transport in/out via proton symport (rxn05582_c0), EC 2.A.3.1.-
   Glycine [extracellular space] + H+ [extracellular space] <-> H+ [cytosol] + Glycine [cytosol]
   Genes: OCPOBL_01045 or OCPOBL_06085 or OCPOBL_26070 or OCPOBL_28285

112. glycine transport in via sodium symport (periplasm) (rxn08661_c0)
   Glycine [extracellular space] + Na+ [extracellular space] <-> Glycine [cytosol] + Na+ [cytosol]
   Genes: OCPOBL_01045 or OCPOBL_06085 or OCPOBL_26070 or OCPOBL_28285

113. Succinyl-CoA:glycine C-succinyl-transferase(decarboxylating) (rxn00599_c0), EC 2.3.1.37
   H+ + Succinyl-CoA + Glycine -> CO2 + 5-Aminolevulinate + CoA  (cytosol)

114. Myo-inositol transporter 1 (rxn05593_c0)
   H+ [extracellular space] + L-Inositol [extracellular space] <-> H+ [cytosol] + L-Inositol [cytosol]
   Genes: OCPOBL_19810

115. Na+/myo-inositol symporter (periplasm) (rxn08752_c0)
   Na+ [extracellular space] + L-Inositol [extracellular space] <-> L-Inositol [cytosol] + Na+ [cytosol]
   Genes: OCPOBL_19810

116. potassium irreversible transport via proton symporter (rxn05595_c0), EC 2.A.37.-.-
   H+ [cytosol] + K+ [extracellular space] <-> H+ [extracellular space] + K+ [cytosol]
   Genes: OCPOBL_04770 or OCPOBL_11080 or OCPOBL_13935 or OCPOBL_14590 or OCPOBL_20375 or OCPOBL_26925 or OCPOBL_28285

117. mannitol transport via PEP:Pyr PTS (rxn05617_c0)
   Phosphoenolpyruvate [cytosol] + D-Mannitol [extracellular space] -> Pyruvate [cytosol] + D-mannitol-1-phosphate [cytosol]
   Genes: OCPOBL_17680

118. Na(+)-transporting ATPase (rxn05622_c0), EC 3.6.3.7, 7.2.2.1, 7.2.2.3
   H2O [cytosol] + ATP [cytosol] + Na+ [cytosol] -> H+ [cytosol] + ADP [cytosol] + Phosphate [cytosol] + Na+ [extracellular space]
   Genes: OCPOBL_03660 or OCPOBL_06160 or OCPOBL_06165 or OCPOBL_06230 or OCPOBL_09845 or OCPOBL_16515 or OCPOBL_17935 or OCPOBL_21770 or OCPOBL_25865 or OCPOBL_28795

119. propionate transp or t in via proton symp or t (rxn05634_c0), EC 2.A.20.-.-
   H+ [extracellular space] + Propionate [extracellular space] <-> H+ [cytosol] + Propionate [cytosol]
   Genes: OCPOBL_18325

120. Na+/Propionate symporter (periplasm) (rxn09171_c0)
   Na+ [extracellular space] + Propionate [extracellular space] <-> Na+ [cytosol] + Propionate [cytosol]
   Genes: OCPOBL_18325

121. diphosphate transport in via ABC system (rxn05635_c0)
   H2O [cytosol] + ATP [cytosol] + PPi [extracellular space] -> H+ [cytosol] + ADP [cytosol] + Phosphate [cytosol] + PPi [cytosol]
   Genes: OCPOBL_03660

122. Raffinose transport in via proton symport (rxn05643_c0)
   H+ [extracellular space] + Melitose [extracellular space] <-> H+ [cytosol] + Melitose [cytosol]
   Genes: OCPOBL_00570